Achromobacter xylosoxidans GCA_016728825.1 (cristalzucsd/Achromobacter_xylosoxidans): genome-scale metabolic model of Achromobacter xylosoxidans
File GCA_016728825.mat in the GitHub repository cristalzucsd/Achromobacter_xylosoxidans.

The model has 2125 reactions, 1769 metabolites and 1180 genes. Metabolites by compartment: cytoplasm 1011, periplasm 396, extracellular 362.
The model file names no subsystems; reactions are grouped by the subsystem or pathway that their identifiers have in BiGG, VMH, KEGG or MetaCyc, so a group may be only a fragment of its pathway.

Subsystems (reactions, genes):
- Exchange and demand reactions: 356, 0
- Transport, Inner Membrane: 259, 214
- Cofactor and Prosthetic Group Biosynthesis: 189, 154
- Alternate Carbon Metabolism: 171, 155
- Glycerophospholipid metabolism: 159, 31
- Nucleotide Salvage Pathway: 126, 59
- Cell Envelope Biosynthesis: 113, 67
- Transport, Outer Membrane Porin: 92, 38
- Inorganic Ion Transport and Metabolism: 78, 57
- Membrane Lipid Metabolism: 43, 42
- Lipopolysaccharide Biosynthesis / Recycling: 41, 34
- Transport: 40, 3
- Arginine and proline metabolism: 35, 32
- Murein Recycling: 32, 23
- Oxidative Phosphorylation: 31, 74
- Purine and Pyrimidine Biosynthesis: 27, 22
- Transport, Outer Membrane: 27, 12
- Tyrosine, Tryptophan, and Phenylalanine Metabolism: 22, 39
- Glycolysis / Gluconeogenesis: 19, 24
- Threonine and Lysine Metabolism: 19, 23
- Reactions with no subsystem: 19, 9
- Glycine and Serine Metabolism: 18, 31
- Methionine Metabolism: 18, 21
- Nitrogen metabolism: 17, 18
- Valine, leucine, and isoleucine metabolism: 16, 21
- Histidine metabolism: 14, 18
- Murein Biosynthesis: 14, 11
- Cysteine Metabolism: 13, 31
- Citric Acid Cycle: 11, 23
- Pentose phosphate pathway: 11, 11
- Pyruvate metabolism: 10, 14
- Alanine and Aspartate Metabolism: 9, 8
- Anaplerotic Reactions: 8, 12
- Folate Metabolism: 8, 18
- Metabolite Repair: 8, 2
- Methylglyoxal Metabolism: 6, 8
- Glutamate metabolism: 6, 12
- Intracellular demand: 6, 0
- Glyoxylate Metabolism: 5, 5
- Tyrosine metabolism: 4, 4
- Amino Acid Metabolism: 4, 0
- ROS Detoxification: 2, 6
- Alternate Carbon: 2, 1
- Biomass and maintenance functions: 2, 2
- Valine, leucine and isoleucine degradation: 2, 5
- Butanoate metabolism: 1, 2
- Nucleotides and nucleic acids: 1, 1
- Other Amino Acid Metabolism: 1, 3
- Selenoamino acid metabolism: 1, 1
- Cofactor and Prosthetic Group Metabolism: 1, 7
- Iron uptake and metabolism: 1, 1
- Benzoate degradation: 1, 10
- Glutathione metabolism: 1, 1
- Terpenoid backbone biosynthesis: 1, 1
- Glycine, serine and threonine metabolism: 1, 1
- Alternate Carbon and Nitrogen source, Amines and Polyamines Metabolism: 1, 1
- Sulfite metabolism: 1, 2
- Riboflavin metabolism: 1, 1

Biomass reaction E. coli biomass objective function (iML1515) - core - with 75.37 GAM estimate: 0.000714625 10-Formyltetrahydrofolate [cytoplasm] + 0.000714625 Pyridoxal 5'-phosphate [cytoplasm] + 0.000492846 Two disacharide linked murein units, tripeptide crosslinked tetrapeptide (A2pm->D-ala) (middle of chain) [periplasm] + 0.192098 L-Threonine [cytoplasm] + 0.000714625 Reduced glutathione [cytoplasm] + 0.000714625 Thiamine diphosphate [cytoplasm] + 0.000255337 Nickel [cytoplasm] + 0.000546247 Manganese [cytoplasm] + 2.24322e-05 Molybdopterin guanine dinucleotide [cytoplasm] + 0.000714625 Siroheme [cytoplasm] + 0.279582 L-Serine [cytoplasm] + 0.176177 CTP [cytoplasm] + 0.000894083 Acetyl-CoA [cytoplasm] + 0.237993 L-Arginine [cytoplasm] + 0.315858 L-Aspartate [cytoplasm] + 0.00109567 Two linked disacharide tripeptide murein units (uncrosslinked, middle of chain) [periplasm] + 0.000714625 5-Methyltetrahydrofolate [cytoplasm] + 0.00586762 Nicotinamide adenine dinucleotide [cytoplasm] + 0.00685773 Magnesium [cytoplasm] + 0.438244 L-Methionine [cytoplasm] + 0.010287 Ammonium [cytoplasm] + 0.000714625 Chorismate [cytoplasm] + 0.000269566 Zinc [cytoplasm] + 0.000714625 Ubiquinol-8 [cytoplasm] + 0.550902 L-Tyrosine [cytoplasm] + 0.0116256 L-Cysteine [cytoplasm] + 0.000714625 S-Adenosyl-L-methionine [cytoplasm] + 0.280834 L-Tryptophan [cytoplasm] + 0.111063 L-Lysine [cytoplasm] + 75.4606 ATP [cytoplasm] + 0.000714625 5,6,7,8-Tetrahydrofolate [cytoplasm] + 0.0197853 DTTP [cytoplasm] + 0.126409 Phosphatidylethanolamine (dihexadecanoyl, n-C16:0) [periplasm] + 0.0303372 Phosphatidylglycerol (dihexadecanoyl, n-C16:0) [periplasm] + 0.302691 Glycogen [cytoplasm] + 0.0417704 DCTP [cytoplasm] + 0.00842653 Cardiolipin (tetrahexadecanoyl, n-C16:0) [periplasm] + 0.000282021 Cardiolipin (tetraoctadec-11-enoyl, n-C18:1) [periplasm] + 0.00423127 Phosphatidylethanolamine (dioctadec-11-enoyl, n-C18:1) [periplasm] + 1.97629e-05 Co2+ [cytoplasm] + 0.0834495 UTP [cytoplasm] + 0.154303 Potassium [cytoplasm] + 0.00530832 Fe2+ [cytoplasm] + 0.0197611 DATP [cytoplasm] + 0.00143246 Nicotinamide adenine dinucleotide phosphate [cytoplasm] + 0.169985 L-Glutamate [cytoplasm] + 0.385286 L-Isoleucine [cytoplasm] + 0.000714625 Heme O [cytoplasm] + 0.00438347 Two linked disacharide tetrapeptide murein units (uncrosslinked, middle of chain) [periplasm] + 0.0839953 L-Glutamine [cytoplasm] + 0.00101551 Phosphatidylglycerol (dioctadec-11-enoyl, n-C18:1) [periplasm] + 0.00617235 Iron (Fe3+) [cytoplasm] + 2.24322e-05 Molybdopterin cytosine dinucleotide [cytoplasm] + 0.166992 L-Alanine [cytoplasm] + 0.537977 L-Phenylalanine [cytoplasm] + 0.000714625 5,10-Methylenetetrahydrofolate [cytoplasm] + 0.000560476 Copper [cytoplasm] + 0.000176253 Undecaprenyl diphosphate [cytoplasm] + 0.0152015 KDO(2)-lipid IV(A) [extracellular] + 70.457 H2O [cytoplasm] + 0.00411464 Calcium [cytoplasm] + 0.0813022 Glycine [cytoplasm] + 9.93425e-05 Malonyl CoA [cytoplasm] + 0.00443805 Two disacharide linked murein units, tetrapeptide corsslinked tetrapeptide (A2pm->D-ala) (middle of chain) [periplasm] + 0.00411464 Chloride [cytoplasm] + 0.00802618 Phosphatidylethanolamine (dihexadec-9enoyl, n-C16:1) [periplasm] + 0.00822014 L-Histidine [cytoplasm] + 2.05534e-05 [2Fe-2S] iron-sulfur cluster [cytoplasm] + 0.000714625 Riboflavin [cytoplasm] + 0.00192628 Phosphatidylglycerol (dihexadec-9-enoyl, n-C16:1) [periplasm] + 0.00342926 Sulfate [cytoplasm] + 0.106617 Putrescine [cytoplasm] + 0.17603 GTP [cytoplasm] + 6.4092e-06 Biotin [cytoplasm] + 0.000714625 Protoheme [cytoplasm] + 0.00107354 Nicotinamide adenine dinucleotide phosphate - reduced [cytoplasm] + 0.241178 L-Valine [cytoplasm] + 0.319096 L-Proline [cytoplasm] + 5.53361e-06 Molybdate [cytoplasm] + 0.000205534 [4Fe-4S] iron-sulfur cluster [cytoplasm] + 0.000144207 Nicotinamide adenine dinucleotide - reduced [cytoplasm] + 0.00184585 Coenzyme A [cytoplasm] + 0.192098 L-Asparagine [cytoplasm] + 0.315858 L-Leucine [cytoplasm] + 0.00054824 Three disacharide linked murein units (tetrapeptide crosslinked tetrapeptide (A2pm->D-ala) & tetrapeptide corsslinked tetrapeptide (A2pm->D-ala)) (middle of chain) [periplasm] + 0.0417354 DGTP [cytoplasm] + 0.000714625 Flavin adenine dinucleotide oxidized [cytoplasm] + 0.000314051 Succinyl-CoA [cytoplasm] + 0.000535079 Cardiolipin (tetrahexadec-9-enoyl, n-C16:1) [periplasm] => 75.3772 H+ [cytoplasm] + 75.3772 ADP [cytoplasm] + 75.3741 Phosphate [cytoplasm] + 0.642056 Diphosphate [cytoplasm]

Biomass reaction E. coli biomass objective function (iML1515) - WT - with 75.37 GAM estimate: 0.000223 10-Formyltetrahydrofolate [cytoplasm] + 0.000223 Pyridoxal 5'-phosphate [cytoplasm] + 0.000605 Two disacharide linked murein units, tripeptide crosslinked tetrapeptide (A2pm->D-ala) (middle of chain) [periplasm] + 0.246506 L-Threonine [cytoplasm] + 0.000223 Adenosylcobalamin [cytoplasm] + 0.000223 Reduced glutathione [cytoplasm] + 0.000223 Thiamine diphosphate [cytoplasm] + 0.000307 Nickel [cytoplasm] + 0.000658 Manganese [cytoplasm] + 7e-06 Molybdopterin guanine dinucleotide [cytoplasm] + 0.000223 Siroheme [cytoplasm] + 0.209684 L-Serine [cytoplasm] + 0.129799 CTP [cytoplasm] + 0.000279 Acetyl-CoA [cytoplasm] + 0.28742 L-Arginine [cytoplasm] + 0.234232 L-Aspartate [cytoplasm] + 0.001345 Two linked disacharide tripeptide murein units (uncrosslinked, middle of chain) [periplasm] + 0.000223 5-Methyltetrahydrofolate [cytoplasm] + 0.001787 Nicotinamide adenine dinucleotide [cytoplasm] + 0.008253 Magnesium [cytoplasm] + 0.149336 L-Methionine [cytoplasm] + 0.012379 Ammonium [cytoplasm] + 0.000223 Chorismate [cytoplasm] + 0.000324 Zinc [cytoplasm] + 0.000223 Ubiquinol-8 [cytoplasm] + 0.133993 L-Tyrosine [cytoplasm] + 0.088988 L-Cysteine [cytoplasm] + 0.000223 S-Adenosyl-L-methionine [cytoplasm] + 0.055234 L-Tryptophan [cytoplasm] + 0.333448 L-Lysine [cytoplasm] + 75.5522 ATP [cytoplasm] + 0.000223 5,6,7,8-Tetrahydrofolate [cytoplasm] + 0.024805 DTTP [cytoplasm] + 0.044164 Phosphatidylethanolamine (dihexadecanoyl, n-C16:0) [periplasm] + 0.010599 Phosphatidylglycerol (dihexadecanoyl, n-C16:0) [periplasm] + 0.154187 Glycogen [cytoplasm] + 0.025612 DCTP [cytoplasm] + 0.002944 Cardiolipin (tetrahexadecanoyl, n-C16:0) [periplasm] + 0.00118 Cardiolipin (tetraoctadec-11-enoyl, n-C18:1) [periplasm] + 0.008151 Core oligosaccharide lipid A [extracellular] + 0.017704 Phosphatidylethanolamine (dioctadec-11-enoyl, n-C18:1) [periplasm] + 2.4e-05 Co2+ [cytoplasm] + 0.140101 UTP [cytoplasm] + 0.18569 Potassium [cytoplasm] + 0.006388 Fe2+ [cytoplasm] + 0.024805 DATP [cytoplasm] + 0.000112 Nicotinamide adenine dinucleotide phosphate [cytoplasm] + 0.255712 L-Glutamate [cytoplasm] + 0.006744 Spermidine [cytoplasm] + 0.282306 L-Isoleucine [cytoplasm] + 0.000223 Heme O [cytoplasm] + 0.005381 Two linked disacharide tetrapeptide murein units (uncrosslinked, middle of chain) [periplasm] + 0.255712 L-Glutamine [cytoplasm] + 0.004249 Phosphatidylglycerol (dioctadec-11-enoyl, n-C18:1) [periplasm] + 0.007428 Iron (Fe3+) [cytoplasm] + 7e-06 Molybdopterin cytosine dinucleotide [cytoplasm] + 0.499149 L-Alanine [cytoplasm] + 0.180021 L-Phenylalanine [cytoplasm] + 0.000223 5,10-Methylenetetrahydrofolate [cytoplasm] + 0.000223 2-Demethylmenaquinol 8 [cytoplasm] + 0.000674 Copper [cytoplasm] + 3e-06 Lipoate (protein bound) [cytoplasm] + 5.5e-05 Undecaprenyl diphosphate [cytoplasm] + 70.0288 H2O [cytoplasm] + 0.004952 Calcium [cytoplasm] + 0.595297 Glycine [cytoplasm] + 3.1e-05 Malonyl CoA [cytoplasm] + 0.005448 Two disacharide linked murein units, tetrapeptide corsslinked tetrapeptide (A2pm->D-ala) (middle of chain) [periplasm] + 0.000223 Menaquinol 8 [cytoplasm] + 0.004952 Chloride [cytoplasm] + 0.03435 Phosphatidylethanolamine (dihexadec-9enoyl, n-C16:1) [periplasm] + 0.092056 L-Histidine [cytoplasm] + 2.5e-05 [2Fe-2S] iron-sulfur cluster [cytoplasm] + 0.000223 Riboflavin [cytoplasm] + 0.008244 Phosphatidylglycerol (dihexadec-9-enoyl, n-C16:1) [periplasm] + 0.004126 Sulfate [cytoplasm] + 0.03327 Putrescine [cytoplasm] + 0.209121 GTP [cytoplasm] + 2e-06 Biotin [cytoplasm] + 0.000223 Protoheme [cytoplasm] + 0.000335 Nicotinamide adenine dinucleotide phosphate - reduced [cytoplasm] + 0.411184 L-Valine [cytoplasm] + 0.214798 L-Proline [cytoplasm] + 7e-06 Molybdate [cytoplasm] + 0.000248 [4Fe-4S] iron-sulfur cluster [cytoplasm] + 4.5e-05 Nicotinamide adenine dinucleotide - reduced [cytoplasm] + 0.000168 Coenzyme A [cytoplasm] + 0.234232 L-Asparagine [cytoplasm] + 0.437778 L-Leucine [cytoplasm] + 0.000223 Enterochelin [cytoplasm] + 0.000673 Three disacharide linked murein units (tetrapeptide crosslinked tetrapeptide (A2pm->D-ala) & tetrapeptide corsslinked tetrapeptide (A2pm->D-ala)) (middle of chain) [periplasm] + 0.025612 DGTP [cytoplasm] + 0.000223 Flavin adenine dinucleotide oxidized [cytoplasm] + 9.8e-05 Succinyl-CoA [cytoplasm] + 0.00229 Cardiolipin (tetrahexadec-9-enoyl, n-C16:1) [periplasm] => 75.3772 H+ [cytoplasm] + 75.3772 ADP [cytoplasm] + 75.3732 Phosphate [cytoplasm] + 0.749831 Diphosphate [cytoplasm]